# Cardiolipin Biosynthesis CL(20:3(5Z,8Z,11Z)/20:3(8Z,11Z,14Z)/18:2(9Z,12Z)/18:2(9Z,12Z)) (SMP0071985, PW073001)

Organism: Mus musculus
Category: Metabolite Pathway / Metabolic
Propagated by homology from SMP0029572

## Reactions and transport
1. NADH + Dihydroxyacetone phosphate + Hydrogen Ion => NAD + Glycerol 3-phosphate; catalyst: Glycerol-3-phosphate dehydrogenase [NAD(+)], cytoplasmic (Gpd1)
2. Meadoyl-CoA + Glycerol 3-phosphate => Coenzyme A + LPA(20:3(5Z,8Z,11Z)/0:0); catalyst: Glycerol-3-phosphate acyltransferase 1, mitochondrial (Gpam)
3. Dihomo-gamma-Linolenoyl-CoA + LPA(20:3(5Z,8Z,11Z)/0:0) => Coenzyme A + PA(20:3(5Z,8Z,11Z)/20:3(8Z,11Z,14Z)); catalyst: 1-acyl-sn-glycerol-3-phosphate acyltransferase epsilon (Agpat5)
4. Transport: PA(20:3(5Z,8Z,11Z)/20:3(8Z,11Z,14Z)) [Mitochondrial Outer Membrane] => PA(20:3(5Z,8Z,11Z)/20:3(8Z,11Z,14Z)) [Mitochondrial Inner Membrane]
5. Cytidine triphosphate + PA(20:3(5Z,8Z,11Z)/20:3(8Z,11Z,14Z)) => CDP-DG(20:3(5Z,8Z,11Z)/20:3(8Z,11Z,14Z)) + Pyrophosphate; catalyst: Phosphatidate cytidylyltransferase 2 (Cds2); EC 2.7.7.41
6. CDP-DG(20:3(5Z,8Z,11Z)/20:3(8Z,11Z,14Z)) + Glycerol 3-phosphate => Cytidine monophosphate + PGP(20:3(5Z,8Z,11Z)/20:3(8Z,11Z,14Z)); catalyst: CDP-diacylglycerol--glycerol-3-phosphate 3-phosphatidyltransferase, mitochondrial (Pgs1); EC 2.7.8.5
7. Water + PGP(20:3(5Z,8Z,11Z)/20:3(8Z,11Z,14Z)) => PG(20:3(5Z,8Z,11Z)/20:3(8Z,11Z,14Z)) + Phosphate; catalyst: Phosphatidylglycerophosphatase and protein-tyrosine phosphatase 1 (Ptpmt1)
8. PG(20:3(5Z,8Z,11Z)/20:3(8Z,11Z,14Z)) + CDP-DG(18:2(9Z,12Z)/18:2(9Z,12Z)) => Cytidine monophosphate + CL(20:3(5Z,8Z,11Z)/20:3(8Z,11Z,14Z)/18:2(9Z,12Z)/18:2(9Z,12Z)); catalyst: Cardiolipin synthase (CMP-forming) (Crls1)

## Linked pathways
Glycolysis via Dihydroxyacetone phosphate

## Proteins
Glycerol-3-phosphate acyltransferase 1, mitochondrial (Gpam, Q61586); Phosphatidylglycerophosphatase and protein-tyrosine phosphatase 1 (Ptpmt1, Q66GT5); CDP-diacylglycerol--glycerol-3-phosphate 3-phosphatidyltransferase, mitochondrial (Pgs1, Q8BHF7); Phosphatidate cytidylyltransferase 2 (Cds2, Q99L43); 1-acyl-sn-glycerol-3-phosphate acyltransferase epsilon (Agpat5, Q9D1E8); Cardiolipin synthase (CMP-forming) (Crls1, Q80ZM8); Glycerol-3-phosphate dehydrogenase [NAD(+)], cytoplasmic (Gpd1, P13707)

## Metabolites
CDP-DG(18:2(9Z,12Z)/18:2(9Z,12Z)); CDP-DG(20:3(5Z,8Z,11Z)/20:3(8Z,11Z,14Z)); CL(20:3(5Z,8Z,11Z)/20:3(8Z,11Z,14Z)/18:2(9Z,12Z)/18:2(9Z,12Z)); Coenzyme A; Cytidine monophosphate; Cytidine triphosphate; Dihomo-gamma-Linolenoyl-CoA; Dihydroxyacetone phosphate; Glycerol 3-phosphate; Hydrogen Ion; LPA(20:3(5Z,8Z,11Z)/0:0); Meadoyl-CoA; NAD; NADH; PA(20:3(5Z,8Z,11Z)/20:3(8Z,11Z,14Z)); PG(20:3(5Z,8Z,11Z)/20:3(8Z,11Z,14Z)); PGP(20:3(5Z,8Z,11Z)/20:3(8Z,11Z,14Z)); Phosphate; Pyrophosphate; Water

## Summary
Cardiolipin (CL) is an important component of the inner mitochondrial membrane where it constitutes about 20% of the total lipid composition. It is essential for the optimal function of numerous enzymes that are involved in mitochondrial energy metabolism (Wikipedia). Cardiolipin biosynthesis occurs mainly in the mitochondria, but there also exists an alternative synthesis route for CDP-diacylglycerol that takes place in the endoplasmic reticulum. This second route may supplement this pathway. All membrane-localized enzymes are coloured dark green in the image. First, dihydroxyacetone phosphate (or glycerone phosphate) from glycolysis is used by the cytosolic enzyme glycerol-3-phosphate dehydrogenase [NAD(+)] to synthesize sn-glycerol 3-phosphate. Second, the mitochondrial outer membrane enzyme glycerol-3-phosphate acyltransferase esterifies an acyl-group to the sn-1 position of sn-glycerol 3-phosphate to form 1-acyl-sn-glycerol 3-phosphate (lysophosphatidic acid or LPA). Third, the enzyme 1-acyl-sn-glycerol-3-phosphate acyltransferase converts LPA into phosphatidic acid (PA or 1,2-diacyl-sn-glycerol 3-phosphate) by esterifying an acyl-group to the sn-2 position of the glycerol backbone. PA is then transferred to the inner mitochondrial membrane to continue cardiolipin synthesis. Fourth, magnesium-dependent phosphatidate cytidylyltransferase catalyzes the conversion of PA into CDP-diacylglycerol. Fifth, CDP-diacylglycerol--glycerol-3-phosphate 3-phosphatidyltransferase synthesizes phosphatidylglycerophosphate (PGP). Sixth, phosphatidylglycerophosphatase and protein-tyrosine phosphatase dephosphorylates PGP to form phosphatidylglycerol (PG). Last, cardiolipin synthase catalyzes the synthesis of cardiolipin by transferring a phosphatidyl group from a second CDP-diacylglycerol to PG. It requires a divalent metal cation cofactor.

## References
PMID 22409430